Carnitine shuttle (cytosolic) in Homo sapiens
Subsystem of blankName (saracardoso/Metabolic_Models), a genome-scale metabolic model of Homo sapiens. It holds 56 reactions and 3 genes.

1. MAR02591, EC 2.3.1.21
   CoA + O-acetylcarnitine <-> acetyl-CoA + L-carnitine  (cytosol)
   Genes: CPT1A or CPT1C or CPT1B
   Evidence: PMID 14598172, 2351134, 6361812, 8132483

2. MAR00159, EC 2.3.1.21
   butyryl-CoA + L-carnitine <-> CoA + O-butanoylcarnitine  (cytosol)
   Genes: CPT1A or CPT1C or CPT1B
   Evidence: PMID 12133002, 4475632, 5810070

3. MAR02594, EC 2.3.1.21
   CoA + O-propanoylcarnitine <-> L-carnitine + propanoyl-CoA  (cytosol)
   Genes: CPT1A or CPT1C or CPT1B
   Evidence: PMID 12133002, 4475632, 5810070

4. MAR02599, EC 2.3.1.21
   CoA + malonyl-carnitin <-> L-carnitine + malonyl-CoA  (cytosol)
   Genes: CPT1A or CPT1C or CPT1B
   Evidence: PMID 1735445, 1988962, 2355017, 6361812, 7892212

5. MAR02602, EC 2.3.1.21
   CoA + dodecanoylcarnitine <-> lauroyl-CoA + L-carnitine  (cytosol)
   Genes: CPT1A or CPT1C or CPT1B

6. MAR02605, EC 2.3.1.21
   CoA + tridecanoylcarnitine <-> L-carnitine + tridecanoyl-CoA  (cytosol)
   Genes: CPT1A or CPT1C or CPT1B

7. MAR02608, EC 2.3.1.21
   CoA + tetradecanoylcarnitine <-> L-carnitine + myristoyl-CoA  (cytosol)
   Genes: CPT1A or CPT1C or CPT1B

8. MAR02611, EC 2.3.1.21
   (9E)-tetradecenoyl-CoA + L-carnitine <-> CoA + tetradecenoylcarnitine(5)  (cytosol)
   Genes: CPT1A or CPT1C or CPT1B

9. MAR02614, EC 2.3.1.21
   (7Z)-tetradecenoyl-CoA + L-carnitine <-> CoA + tetradecenoylcarnitine(7)  (cytosol)
   Genes: CPT1A or CPT1C or CPT1B

10. MAR02620, EC 2.3.1.21
   5-tetradecenoyl-CoA + L-carnitine <-> CoA + tetradecenoylcarnitine(9)  (cytosol)
   Genes: CPT1A or CPT1C or CPT1B

11. MAR02623, EC 2.3.1.21
   CoA + pentadecanoylcarnitine <-> L-carnitine + pentadecanoyl-CoA  (cytosol)
   Genes: CPT1A or CPT1C or CPT1B

12. MAR02626, EC 2.3.1.21
   CoA + L-palmitoylcarnitine <-> L-carnitine + palmitoyl-CoA  (cytosol)
   Genes: CPT1A or CPT1C or CPT1B
   Evidence: PMID 1735445, 1988962, 2355017, 6361812, 7892212, 14517221, 9691089, 11790793, 14711372, 11356169, 9344464

13. MAR02633, EC 2.3.1.21
   7-hexadecenoyl-CoA + L-carnitine <-> CoA + hexadecenoylcarnitine(9)  (cytosol)
   Genes: CPT1A or CPT1C or CPT1B

14. MAR02636, EC 2.3.1.21
   CoA + palmitoleoyl-carnitine <-> L-carnitine + palmitoleoyl-CoA  (cytosol)
   Genes: CPT1A or CPT1C or CPT1B
   Evidence: PMID 1735445, 1988962, 2355017, 6361812, 7892212

15. MAR02642, EC 2.3.1.21
   CoA + heptadecanoylcarnitine <-> heptadecanoyl-CoA + L-carnitine  (cytosol)
   Genes: CPT1A or CPT1C or CPT1B

16. MAR02648, EC 2.3.1.21
   (10Z)-heptadecenoyl-CoA + L-carnitine <-> CoA + heptadecenoylcarnitine(7)  (cytosol)
   Genes: CPT1A or CPT1C or CPT1B

17. MAR02651, EC 2.3.1.21
   9-heptadecenoyl-CoA + L-carnitine <-> CoA + heptadecenoylcarnitine(8)  (cytosol)
   Genes: CPT1A or CPT1C or CPT1B

18. MAR02654, EC 2.3.1.21
   CoA + stearoylcarnitine <-> L-carnitine + stearoyl-CoA  (cytosol)
   Genes: CPT1A or CPT1C or CPT1B

19. MAR02657, EC 2.3.1.21
   (13Z)-octadecenoyl-CoA + L-carnitine <-> CoA + octadecenoylcarnitine(5)  (cytosol)
   Genes: CPT1A or CPT1C or CPT1B

20. MAR02660, EC 2.3.1.21
   CoA + octadecenoylcarnitine(7) <-> cis-vaccenoyl-CoA + L-carnitine  (cytosol)
   Genes: CPT1A or CPT1C or CPT1B

21. MAR02663, EC 2.3.1.21
   CoA + L-oleoylcarnitine <-> L-carnitine + oleoyl-CoA  (cytosol)
   Genes: CPT1A or CPT1C or CPT1B
   Evidence: PMID 1735445, 1988962, 2355017, 6361812, 7892212

22. MAR02666, EC 2.3.1.21
   (9E)-octadecenoyl-CoA + L-carnitine <-> (9E)-octadecenoylcarnitine + CoA  (cytosol)
   Genes: CPT1A or CPT1C or CPT1B

23. MAR02669, EC 2.3.1.21
   (7Z)-octadecenoyl-CoA + L-carnitine <-> CoA + octadecenoylcarnitine(11)  (cytosol)
   Genes: CPT1A or CPT1C or CPT1B

24. MAR02672, EC 2.3.1.21
   (6Z,9Z)-octadecadienoyl-CoA + L-carnitine <-> (6Z,9Z)-octadecadienoylcarnitine + CoA  (cytosol)
   Genes: CPT1A or CPT1C or CPT1B

25. MAR02675, EC 2.3.1.21
   CoA + nonadecanoylcarnitine <-> L-carnitine + nonadecanoyl-CoA  (cytosol)
   Genes: CPT1A or CPT1C or CPT1B

26. MAR02678, EC 2.3.1.21
   CoA + eicosanoylcarnitine <-> eicosanoyl-CoA + L-carnitine  (cytosol)
   Genes: CPT1A or CPT1C or CPT1B

27. MAR02681, EC 2.3.1.21
   (13Z)-eicosenoyl-CoA + L-carnitine <-> CoA + eicosenoylcarnitine(7)  (cytosol)
   Genes: CPT1A or CPT1C or CPT1B

28. MAR02684, EC 2.3.1.21
   (11Z)-eicosenoyl-CoA + L-carnitine <-> CoA + eicosenoylcarnitine(9)  (cytosol)
   Genes: CPT1A or CPT1C or CPT1B

29. MAR02687, EC 2.3.1.21
   9-eicosenoyl-CoA + L-carnitine <-> CoA + eicosenoylcarnitine(11)  (cytosol)
   Genes: CPT1A or CPT1C or CPT1B

30. MAR02690, EC 2.3.1.21
   (8Z,11Z)-eicosadienoyl-CoA + L-carnitine <-> (8Z,11Z)-eicosadienoylcarnitine + CoA  (cytosol)
   Genes: CPT1A or CPT1C or CPT1B

31. MAR02693, EC 2.3.1.21
   (5Z,8Z,11Z)-eicosatrienoyl-CoA + L-carnitine <-> (5Z,8Z,11Z)-eicosatrienoylcarnitine + CoA  (cytosol)
   Genes: CPT1A or CPT1C or CPT1B

32. MAR02699, EC 2.3.1.21
   CoA + heneicosanoylcarnitine <-> heneicosanoyl-CoA + L-carnitine  (cytosol)
   Genes: CPT1A or CPT1C or CPT1B

33. MAR02702, EC 2.3.1.21
   CoA + docosanoylcarnitine <-> docosanoyl-CoA + L-carnitine  (cytosol)
   Genes: CPT1A or CPT1C or CPT1B

34. MAR02705, EC 2.3.1.21
   (13Z)-docosenoyl-CoA + L-carnitine <-> CoA + docosenoylcarnitine  (cytosol)
   Genes: CPT1A or CPT1C or CPT1B

35. MAR02708, EC 2.3.1.21
   (11Z)-docosenoyl-CoA + L-carnitine <-> CoA + docosenoylcarnitine(11)  (cytosol)
   Genes: CPT1A or CPT1C or CPT1B

36. MAR02711, EC 2.3.1.21
   CoA + octadecatrienoylcarnitine <-> L-carnitine + linolenoyl-CoA  (cytosol)
   Genes: CPT1A or CPT1C or CPT1B

37. MAR02714, EC 2.3.1.21
   (6Z,9Z,12Z,15Z)-octadecatetraenoyl-CoA + L-carnitine <-> (6Z,9Z,12Z,15Z)-octadecatetraenoylcarnitine + CoA  (cytosol)
   Genes: CPT1A or CPT1C or CPT1B

38. MAR02717, EC 2.3.1.21
   (8Z,11Z,14Z,17Z)-eicosatetraenoyl-CoA + L-carnitine <-> (8Z,11Z,14Z,17Z)-eicosatetraenoylcarnitine + CoA  (cytosol)
   Genes: CPT1A or CPT1C or CPT1B

39. MAR02720, EC 2.3.1.21
   (5Z,8Z,11Z,14Z,17Z)-eicosapentaenoyl-CoA + L-carnitine <-> (5Z,8Z,11Z,14Z,17Z)-eicosapentaenoylcarnitine + CoA  (cytosol)
   Genes: CPT1A or CPT1C or CPT1B

40. MAR02726, EC 2.3.1.21
   (7Z,10Z,13Z,16Z,19Z)-docosapentaenoyl-CoA + L-carnitine <-> (7Z,10Z,13Z,16Z,19Z)-docosapentaenoylcarnitine + CoA  (cytosol)
   Genes: CPT1A or CPT1C or CPT1B

41. MAR02730, EC 2.3.1.21
   (4Z,7Z,10Z,13Z,16Z,19Z)-docosahexaenoyl-CoA + L-carnitine <-> CoA + docosahexaenoylcarnitine  (cytosol)
   Genes: CPT1A or CPT1C or CPT1B

42. MAR02733, EC 2.3.1.21
   (11Z,14Z,17Z)-eicosatrienoyl-CoA + L-carnitine <-> (11Z,14Z,17Z)-eicosatrienoylcarnitine + CoA  (cytosol)
   Genes: CPT1A or CPT1C or CPT1B

43. MAR02736, EC 2.3.1.21
   13,16,19-docosatrienoyl-CoA + L-carnitine <-> 13,16,19-docosatrienoylcarnitine + CoA  (cytosol)
   Genes: CPT1A or CPT1C or CPT1B

44. MAR02739, EC 2.3.1.21
   10,13,16,19-docosatetraenoyl-CoA + L-carnitine <-> 10,13,16,19-docosatetraenoylcarnitine + CoA  (cytosol)
   Genes: CPT1A or CPT1C or CPT1B

45. MAR02742, EC 2.3.1.21
   CoA + linoleic-carnitine <-> L-carnitine + linoleoyl-CoA  (cytosol)
   Genes: CPT1A or CPT1C or CPT1B
   Evidence: PMID 1735445, 1988962, 2355017, 6361812, 7892212

46. MAR02746, EC 2.3.1.21
   CoA + gamma-linolenoylcarnitine <-> gamma-linolenoyl-CoA + L-carnitine  (cytosol)
   Genes: CPT1A or CPT1C or CPT1B

47. MAR02752, EC 2.3.1.21
   CoA + eicosatrienoylcarnitine <-> dihomo-gamma-linolenoyl-CoA + L-carnitine  (cytosol)
   Genes: CPT1A or CPT1C or CPT1B

48. MAR02755, EC 2.3.1.21
   arachidonyl-carnitine + CoA <-> arachidonyl-CoA + L-carnitine  (cytosol)
   Genes: CPT1A or CPT1C or CPT1B
   Evidence: PMID 1735445, 1988962, 2355017, 6361812, 7892212

49. MAR02759, EC 2.3.1.21
   (7Z,10Z,13Z,16Z)-docosatetraenoyl-CoA + L-carnitine <-> CoA + ocosatetraenoylcarnitine  (cytosol)
   Genes: CPT1A or CPT1C or CPT1B

50. MAR02762, EC 2.3.1.21
   (4Z,7Z,10Z,13Z,16Z)-docosapentaenoyl-CoA + L-carnitine <-> (4Z,7Z,10Z,13Z,16Z)-docosapentaenoylcarnitine + CoA  (cytosol)
   Genes: CPT1A or CPT1C or CPT1B

51. MAR02768, EC 2.3.1.21
   (11Z,14Z)-eicosadienoyl-CoA + L-carnitine <-> CoA + eicosadienoylcarnitine  (cytosol)
   Genes: CPT1A or CPT1C or CPT1B

52. MAR02771, EC 2.3.1.21
   (13Z,16Z)-docosadienoyl-CoA + L-carnitine <-> (13Z,16Z)-docosadienoylcarnitine + CoA + H+  (cytosol)
   Genes: CPT1A or CPT1C or CPT1B

53. MAR02774, EC 2.3.1.21
   10,13,16-docosatrienoyl-CoA + L-carnitine <-> 10,13,16-docosatrienoylcarnitine + CoA  (cytosol)
   Genes: CPT1A or CPT1C or CPT1B

54. MAR02877, EC 2.3.1.21
   12,15,18,21-tetracosatetraenoyl-CoA + L-carnitine <-> 12,15,18,21-tetracosatetraenoylcarnitine + CoA  (cytosol)
   Genes: CPT1A or CPT1C or CPT1B

55. MAR03032, EC 2.3.1.21
   CoA + L-octanoylcarnitine <-> L-carnitine + octanoyl-CoA  (cytosol)
   Genes: CPT1A or CPT1C or CPT1B
   Evidence: PMID 1735445, 1988962, 2355017, 6361812, 7892212

56. MAR03521
   4(R),8-dimethyl-nonanoyl-CoA + L-carnitine <-> 4,8-dimethylnonanoylcarnitine + CoA  (cytosol)

Genes: CPT1A, CPT1C, CPT1B